Organism: Saccharomyces cerevisiae S288C
Source: YMDB

Reactions of these enzymes among the pathway's metabolites:
1. PA(14:1(9Z)/14:1(9Z)) + Hydrogen Ion + Cytidine triphosphate => Pyrophosphate + CDP-DG(14:1(9Z)/14:1(9Z)); enzyme: Phosphatidate cytidylyltransferase (CDS1), Phosphatidate cytidylyltransferase, mitochondrial (TAM41)
2. CDP-DG(14:1(9Z)/14:1(9Z)) + Glycerol 3-phosphate => PGP(16:0/16:0) + Hydrogen Ion + Cytidine monophosphate; enzyme: CDP-diacylglycerol--glycerol-3-phosphate 3-phosphatidyltransferase (PGS1)
3. PGP(16:0/16:0) + water => phosphate + PG(16:0/16:0); enzyme: Phosphatidylglycerophosphatase GEP4, mitochondrial (GEP4)
4. PG(16:0/16:0) + CDP-DG(14:1(11Z)/26:1(9Z)) => Cytidine monophosphate + Hydrogen Ion + CL(14:1(9Z)/14:1(9Z)/14:1(11Z)/26:1(9Z)); enzyme: Cardiolipin synthase (CRD1)
5. CL(14:1(9Z)/14:1(9Z)/14:1(11Z)/26:1(9Z)) => 1-MLCL(0:0/16:0/16:0/16:0); enzyme: Cld1p (N1P9W4)
6. 2-MLCL(16:0/16:0/16:0/0:0) => CL(14:1(9Z)/14:1(9Z)/14:1(11Z)/26:1(9Z)); enzyme: Taz1p (N1NWI7)

Proteins:
Probable 1-acyl-sn-glycerol-3-phosphate acyltransferase (SLC1, YDL052C, P33333); Glycerol-3-phosphate O-acyltransferase 1 (GPT1, YBL011W, P32784); Glycerol-3-phosphate O-acyltransferase 2 (GPT2, YKR067W, P36148); Lysophospholipid acyltransferase (ALE1, YOR175C, Q08548); CDP-diacylglycerol--glycerol-3-phosphate 3-phosphatidyltransferase (PGS1, YCL004W, P25578); Phosphatidate cytidylyltransferase (CDS1, YBR029C, P38221); Cardiolipin synthase (CRD1, YDL142C, Q07560); Lipase 5 (TGL5, YOR081C, Q12043); Lipase 4 (TGL4, YKR089C, P36165); Phosphatidylglycerophosphatase GEP4, mitochondrial (GEP4, YHR100C, P38812); Taz1p (N1NWI7); Cld1p (N1P9W4); Mitochondrial distribution and morphology protein 35 (MDM35, YKL053C-A, O60200); Mitochondrial distribution and morphology protein 10 (MDM10, YAL010C, P18409); Maintenance of mitochondrial morphology protein 1 (MMM1, YLL006W, P41800); Mitochondrial distribution and morphology protein 34 (MDM34, YGL219C, P53083); Phosphatidate cytidylyltransferase, mitochondrial (TAM41, YGR046W, P53230); Protein UPS1, mitochondrial (UPS1, YLR193C, Q05776); Lysophosphatidic acid:oleoyl-CoA acyltransferase 1 (LOA1, YPR139C, Q06508); Mitochondrial distribution and morphology protein 12 (MDM12, YOL009C, Q92328)

Metabolites:
Coenzyme A; Glycerol 3-phosphate; Pyrophosphate; LPA(16:0/0:0); Cytidine triphosphate; Palmityl-CoA; Dihydroxyacetone phosphate; Cytidine monophosphate; NADPH; NADP; hexadec-2-enoyl-CoA; palmitoyl-CoA; hydron; water; phosphate; PA(16:0/16:1(9Z)); CL(14:1(9Z)/14:1(9Z)/14:1(11Z)/26:1(9Z)); 1-MLCL(0:0/16:0/16:0/16:0); 2-MLCL(16:0/16:0/16:0/0:0); CDP-DG(14:1(11Z)/26:1(9Z)); CDP-DG(14:1(9Z)/14:1(9Z)); PA(14:1(9Z)/14:1(9Z)); PGP(16:0/16:0); PG(16:0/16:0); Glycerone phosphate

Pathway: Cardiolipin Biosynthesis CL(14:1(9Z)/14:1(9Z)/14:1(11Z)/26:1(9Z)) (PW010538)